Cardiolipin Biosynthesis CL(18:1(9Z)/18:1(9Z)/18:1(9Z)/20:1(11Z)) (SMP0081523, PW082539)

Organism: Arabidopsis thaliana
Category: Metabolic

Description:
Cardiolipin (CL) is an important component of the inner mitochondrial membrane, and it is essential for the optimal function of numerous enzymes that are involved in mitochondrial energy metabolism (Wikipedia). Cardiolipin biosynthesis occurs mainly in the mitochondria. All membrane-localized enzymes are coloured dark green in the image. First, dihydroxyacetone phosphate (or glycerone phosphate) from glycolysis is used by the chloroplastic enzyme glycerol-3-phosphate dehydrogenase [NAD(+)] to synthesize sn-glycerol 3-phosphate. Second, the mitochondrial enzyme glycerol-3-phosphate acyltransferase esterifies an acyl-group to the sn-1 position of sn-glycerol 3-phosphate to form 1-acyl-sn-glycerol 3-phosphate (lysophosphatidic acid or LPA). Third, the enzyme 1-acyl-sn-glycerol-3-phosphate acyltransferase converts LPA into phosphatidic acid (PA or 1,2-diacyl-sn-glycerol 3-phosphate) by esterifying an acyl-group to the sn-2 position of the glycerol backbone. PA is then transferred to the inner mitochondrial membrane to continue cardiolipin synthesis. Fourth, magnesium-dependent phosphatidate cytidylyltransferase catalyzes the conversion of PA into CDP-diacylglycerol. Fifth, CDP-diacylglycerol--glycerol-3-phosphate 3-phosphatidyltransferase synthesizes phosphatidylglycerophosphate (PGP). Sixth, phosphatidylglycerophosphatase and protein-tyrosine phosphatase dephosphorylates PGP to form phosphatidylglycerol (PG). Last, cardiolipin synthase catalyzes the synthesis of cardiolipin by transferring a phosphatidyl group from a second CDP-diacylglycerol to PG. It requires a divalent metal cation cofactor.

Steps:
1. NADH + Dihydroxyacetone phosphate + Hydrogen Ion => NAD + Glycerol 3-phosphate; enzyme: Glycerol-3-phosphate dehydrogenase [NAD(+)], chloroplastic (DHAPRD)
2. Oleoyl-CoA + Glycerol 3-phosphate => Coenzyme A + LPA(18:1(9Z)/0:0); enzyme: glycerol-3-phosphate acyltransferase 1 (GPAT1)
3. LPA(18:1(9Z)/0:0) + Oleoyl-CoA => Coenzyme A + PA(18:1(9Z)/18:1(9Z)); enzyme: 1-acyl-sn-glycerol-3-phosphate acyltransferase 3 (LPAT3)
4. Transport: PA(18:1(9Z)/18:1(9Z)) [Mitochondrial Outer Membrane] => PA(18:1(9Z)/18:1(9Z)) [Mitochondrial Inner Membrane]
5. Cytidine triphosphate + PA(18:1(9Z)/18:1(9Z)) => CDP-DG(18:1(9Z)/18:1(9Z)) + Pyrophosphate; enzyme: Phosphatidate cytidylyltransferase 1 (CDS1); EC 2.7.7.41
6. CDP-DG(18:1(9Z)/18:1(9Z)) + Glycerol 3-phosphate => Cytidine monophosphate + PGP(18:1(9Z)/18:1(9Z)); enzyme: CDP-diacylglycerol--glycerol-3-phosphate 3-phosphatidyltransferase 1, chloroplastic (PGP1); EC 2.7.8.5
7. Water + PGP(18:1(9Z)/18:1(9Z)) => PG(18:1(9Z)/18:1(9Z)) + Phosphate; enzyme: Putative dual specificity protein phosphatase DSP8 (AT2G35680)
8. PG(18:1(9Z)/18:1(9Z)) + CDP-DG(18:1(9Z)/20:1(11Z)) => Cytidine monophosphate + CL(18:1(9Z)/18:1(9Z)/18:1(9Z)/20:1(11Z)); enzyme: Cardiolipin synthase (CMP-forming), mitochondrial (CLS)

Linked pathways:
Glycolysis via Dihydroxyacetone phosphate

Proteins:
Cardiolipin synthase (CMP-forming), mitochondrial (CLS, Q93YW7); Phosphatidate cytidylyltransferase 1 (CDS1, O04928); 1-acyl-sn-glycerol-3-phosphate acyltransferase 3 (LPAT3, Q9SYC8); Putative dual specificity protein phosphatase DSP8 (AT2G35680, Q9ZQP1); glycerol-3-phosphate acyltransferase 1 (GPAT1, Q9SHJ5); CDP-diacylglycerol--glycerol-3-phosphate 3-phosphatidyltransferase 1, chloroplastic (PGP1, O80952); Glycerol-3-phosphate dehydrogenase [NAD(+)] 1, chloroplastic (DHAPRD, Q9SCX9)

Metabolites:
CDP-DG(18:1(9Z)/18:1(9Z)); CDP-DG(18:1(9Z)/20:1(11Z)); CL(18:1(9Z)/18:1(9Z)/18:1(9Z)/20:1(11Z)); Coenzyme A; Cytidine monophosphate; Cytidine triphosphate; Dihydroxyacetone phosphate; Glycerol 3-phosphate; Hydrogen Ion; LPA(18:1(9Z)/0:0); NAD; NADH; Oleoyl-CoA; PA(18:1(9Z)/18:1(9Z)); PG(18:1(9Z)/18:1(9Z)); PGP(18:1(9Z)/18:1(9Z)); Phosphate; Pyrophosphate; Water